224914.11 (emmamglass/ProbioticsAndWomensHealth): One carbon pool by folate
Organism: Brucella melitensis bv. 1 str. 16M
14 reactions and 14 genes.
The model file names no subsystems; reactions are grouped by the subsystem or pathway that their identifiers have in BiGG, VMH, KEGG or MetaCyc, so a group may be only a fragment of its pathway.
The model names genes by KEGG entries, such as bmz:BM28_B0746. These are probably homologs, not this organism's own genes.

reaction | equation | compartment | EC | gene rule | PMID
rxn35246_c: Methenyltetrahydrofolate Cyclohydrolase | 10-Formyltetrahydrofolate + H+ <-> 5-10-Methenyltetrahydrofolate + H2O | cytosol | 3.5.4.9 | bmz:BM28_B0746 | -
rxn32777_c: Methylenetetrahydrofolate Dehydrogenase (Nadp+) | NADPH + 5-10-Methenyltetrahydrofolate <-> NADP + 5-10-Methylenetetrahydrofolate | cytosol | 1.5.1.5 | bmz:BM28_B0746 | -
rxn35346_c: 5-Methyltetrahydrofolate:Nad+ Oxidoreductase | NADH + H+ + 5-10-Methylenetetrahydrofolate <-> NAD + 5-Methyltetrahydrofolate | cytosol | 1.5.1.20 | bbar:RHAL1_02630 or bme:BMEI0559 | -
rxn31870_c: 5,10-methylenetetrahydrofolate reductase (FADH)-(NADP) | NADPH + H+ + 5-10-Methylenetetrahydrofolate <-> NADP + 5-Methyltetrahydrofolate | cytosol | 1.5.1.20 | bbar:RHAL1_02630 or bme:BMEI0559 | -
rxn35343_c: N2-Formyl-N1-(5-phospho-D-ribosyl)glycinamide formyltransferase | 2 H+ + Tetrahydrofolate + N-Formyl-GAR <-> H2O + 5-10-Methenyltetrahydrofolate + GAR | cytosol | 2.1.2.2 | bme:BMEI1241 | -
rxn30128_c: 10-Formyltetrahydrofolate:L-methionyl-tRNA N-formyltransferase | L-Methionyl-tRNA + 10-Formyltetrahydrofolate <-> N-Formylmethionyl-tRNA + H+ + Tetrahydrofolate | cytosol | 2.1.2.9 | bme:BMEII0265 or eat:EAT1b_2867 or tmr:Tmar_0918 or cpor:BED41_13810 | -
rxn12649_c: 5,6,7,8-Tetrahydrofolate:Nadp+ Oxidoreductase | Folate + 2 NADPH + 2 H+ <-> 2 NADP + Tetrahydrofolate | cytosol | 1.5.1.3 | bme:BMEI0609 | -
rxn30104_c: 5,6,7,8-tetrahydrofolate:NADP+ oxidoreductase | NADP + Tetrahydrofolate <-> NADPH + H+ + Dihydrofolate | cytosol | 1.5.1.3 | bme:BMEI0609 | -
rxn01601_c: Dihydrofolate:NAD+ oxidoreductase | NAD + Dihydrofolate <-> NADH + H+ + Folate | cytosol | 1.5.1.3 | bme:BMEI0609 | -
rxn14120_c: 5,6,7,8-Tetrahydrofolate:NAD+ oxidoreductase | 2 NAD + Tetrahydrofolate <-> 2 NADH + 2 H+ + Folate | cytosol | 1.5.1.3 | bme:BMEI0609 | -
rxn01602_c: Dihydrofolate:NADP+ oxidoreductase | NADP + Dihydrofolate <-> NADPH + H+ + Folate | cytosol | 1.5.1.3 | bme:BMEI0609 | -
rxn32434_c: 5,6,7,8-Tetrahydrofolate:NAD+ oxidoreductase | NADH + H+ + Dihydrofolate <-> NAD + Tetrahydrofolate | cytosol | 1.5.1.3 | bme:BMEI0609 | -
rxn32228_c: 5-Formyltetrahydrofolate Cyclo-Ligase | 5-Formyltetrahydrofolate + ATP -> ADP + Phosphate + 5-10-Methenyltetrahydrofolate | cytosol | 6.3.3.2 | bmel:DK63_1119 or lpil:LIP_0154 | -
rxn24149_c: RXN-6321 | H+ + 5-Formyltetrahydrofolate -> H2O + 5-10-Methenyltetrahydrofolate | cytosol | 2.1.2.10 | nja:NSJP_2075 or bme:BMEII0559 or bmw:BMNI_I1281 | -